De Novo Triacylglycerol Biosynthesis TG(20:0/22:6(4Z,7Z,10Z,13Z,16Z,19Z)/22:1(13Z)) (PW170998)

Organism: Rattus norvegicus
Category: Metabolic
Propagated by homology from PW020339

Summary
A triglyceride (TG, triacylglycerol, TAG, or triacylglyceride) is an ester derived from glycerol and three fatty acids. Triglycerides are the main constituents of body fat in humans and other animals, as well as vegetable fat. They are also present in the blood to enable the bidirectional transference of adipose fat and blood glucose from the liver, and are a major component of human skin oils. (Wikipedia) De novo biosynthesis of triglycerides is also known as the phosphatidic acid pathway, and it is mainly associated with the liver and adipose tissue. All membrane-localized enzymes are coloured dark green in the image. First, dihydroxyacetone phosphate (or glycerone phosphate) from glycolysis is used by the cytosolic enzyme glycerol-3-phosphate dehydrogenase [NAD(+)] to synthesize sn-glycerol 3-phosphate. Second, the mitochondrial outer membrane enzyme glycerol-3-phosphate acyltransferase esterifies an acyl-group to the sn-1 position of sn-glycerol 3-phosphate to form 1-acyl-sn-glycerol 3-phosphate (lysophosphatidic acid or LPA). The next three steps are localized to the endoplasmic reticulum membrane. The enzyme 1-acyl-sn-glycerol-3-phosphate acyltransferase converts LPA into phosphatidic acid (1,2-diacyl-sn-glycerol 3-phosphate) by esterifying an acyl-group to the sn-2 position of the glycerol backbone. Next, magnesium-dependent phosphatidate phosphatase catalyzes the conversion of phosphatidic acid into diacylglycerol. Last, the enzyme diacylglycerol O-acyltransferase synthesizes triacylglycerol from diacylglycerol and a fatty acyl-CoA.

Reactions among these elements
1. Dihydroxyacetone phosphate + NADH => Glycerol 3-phosphate + NAD; enzyme: Glycerol-3-phosphate dehydrogenase [NAD(+)], cytoplasmic
2. Eicosanoyl-CoA + Glycerol 3-phosphate => Coenzyme A + LysoPA(20:0/0:0); enzyme: Glycerol-3-phosphate acyltransferase (Gpat2)
3. LysoPA(20:0/0:0) + Docosahexaenoyl-CoA => Coenzyme A + PA(20:0/22:6(4Z,7Z,10Z,13Z,16Z,19Z)); enzyme: 1-Acyl-sn-glycerol-3-phosphate acyltransferase
4. PA(20:0/22:6(4Z,7Z,10Z,13Z,16Z,19Z)) + Water => DG(20:0/22:6(4Z,7Z,10Z,13Z,16Z,19Z)/0:0) + Phosphate; enzyme: Phosphatidate phosphatase
5. DG(20:0/22:6(4Z,7Z,10Z,13Z,16Z,19Z)/0:0) + Erucoyl-CoA => TG(20:0/22:6(4Z,7Z,10Z,13Z,16Z,19Z)/22:1(13Z)) + Coenzyme A; enzyme: Diacylglycerol O-acyltransferase

Proteins
Glycerol-3-phosphate dehydrogenase [NAD(+)], cytoplasmic (Gpd1, Q5I0F4)

Metabolites
Coenzyme A; DG(20:0/22:6(4Z,7Z,10Z,13Z,16Z,19Z)/0:0); Dihydroxyacetone phosphate; Docosahexaenoyl-CoA; Eicosanoyl-CoA; Erucoyl-CoA; Glycerol 3-phosphate; Hydrogen Ion; LysoPA(20:0/0:0); NAD; NADH; PA(20:0/22:6(4Z,7Z,10Z,13Z,16Z,19Z)); Phosphate; TG(20:0/22:6(4Z,7Z,10Z,13Z,16Z,19Z)/22:1(13Z)); Water